One subsystem of PlantCoreMetabolism v2.0.0 (cropsinsilico/tissue-specific-FBA-models), a genome-scale metabolic model of an organism or community that the file does not name: 4 reactions.

reaction | equation | compartment | EC | gene rule | PMID
PHOSPHOGLUCMUT-RXN:|Phosphoglucomutase| | GLC-1-P <-> GLC-6-P | plastid | 5.4.2.2 | - | -
PHOSPHOGLUCMUT-RXN:|Phosphoglucomutase| | GLC-1-P <-> GLC-6-P | cytoplasm | 5.4.2.2 | - | -
GLUCOKIN-RXN:Glucokinase | beta-D-Glucose + 0.35 aATP + 0.65 ATP -> 0.5 ADP + 0.85 H+ + 0.5 aADP + GLC-6-P | cytoplasm | 2.7.1.2 | - | -
GLUCOKIN-RXN:Glucokinase | 0.1 aATP + 0.9 ATP + beta-D-Glucose -> GLC-6-P + 0.2 aADP + 0.8 ADP + 0.9 H+ | plastid | 2.7.1.2 | - | -

Subsystem: glycogendegradationI